A KEGG organism pathway
Organism: Klebsiella pneumoniae blaNDM-1 (Prokaryotes > Bacteria > Enterobacteria > Klebsiella)
Projected from a reference pathway through KEGG orthologs, so not all of it need apply to this organism.

[Genes]
* FH42_15075: peptidylprolyl isomerase [K03767; EC 5.2.1.8]

Name of this pathway: Viral life cycle - HIV-1 - Klebsiella pneumoniae blaNDM-1
KEGG pathway kpb03250
Class: Genetic Information Processing > Information processing in viruses
